Propanoate metabolism in Actinomyces turicensis ACS 279 V Col4
Subsystem of AGORA2 Actinomyces turicensis ACS 279 V Col4, a genome-scale metabolic model of Actinomyces turicensis ACS 279 V Col4, version 2.01. It holds 8 reactions and 12 genes.

1. 2-Hydroxybutyrate:NAD+ Oxidoreductase, EC 1.1.1.27
   2-Hydroxybutyrate + Nicotinamide adenine dinucleotide <-> 2-Oxobutanoate + proton + Nicotinamide adenine dinucleotide - reduced  (cytosol)
   Genes: g.28017.CDS.1583
   Rhea 36374; KEGG R01000; MetaNetX MNXR94796

2. 2-Oxobutanoate formate lyase, EC 2.3.1.54
   2-Oxobutanoate + Coenzyme A -> Formate + Propanoyl-CoA  (cytosol)
   Genes: g.28017.CDS.1421 or g.28017.CDS.1722
   MetaNetX MNXR3938

3. Phosphate acetyltransferase, EC 2.3.1.8
   hydrogenphosphate + Propanoyl-CoA -> Coenzyme A + Propanoyl phosphate  (cytosol)
   Genes: g.28017.CDS.1582
   MetaNetX MNXR4501

4. Propionate kinase, EC 2.7.2.1
   ADP + Propanoyl phosphate <-> ATP + Propionate  (cytosol)
   Genes: g.28017.CDS.1684
   MetaNetX MNXR4375

5. S 2 Methyl 3 oxopropanoyl CoA pyruvate carboxyltransferase
   (S)-methylmalonyl-CoA(5-) + Pyruvate <-> Oxaloacetate + Propanoyl-CoA  (cytosol)
   Genes: g.28017.CDS.940
   MetaNetX MNXR84576

6. Malonyl CoA pyruvate carboxytransferase
   Malonyl-CoA + Pyruvate <-> Acetyl-CoA + Oxaloacetate  (cytosol)
   Genes: g.28017.CDS.940
   MetaNetX MNXR14578

7. Acetoacetyl Coenzyme A:Acetate Coa-Transferase, EC 6.2.1.16
   Acetoacetate + ATP + Coenzyme A -> Acetoacetyl-CoA + AMP + Diphosphate  (cytosol)
   Genes: unknown gene and (g.28017.CDS.1590 or g.28017.CDS.1100 or g.28017.CDS.740 or g.28017.CDS.741 or g.28017.CDS.629)
   Rhea 16120; KEGG R01357; MetaNetX MNXR95136

8. 3-Oxopropanoate:NADP+ oxidoreductase (decarboxylating, CoA-acetylating)
   Coenzyme A + 3-oxopropanoate + Nicotinamide adenine dinucleotide phosphate <-> proton + Malonyl-CoA + Nicotinamide adenine dinucleotide phosphate - reduced  (cytosol)
   Genes: g.28017.CDS.245
   MetaNetX MNXR8994